Exchange and demand reactions in an organism or community that the file does not name
Subsystem of cir (asaldivar93/cobra), a genome-scale metabolic model of an organism or community that the file does not name. It holds 117 reactions.

Boundary reactions, periplasm, both ways: H2O; CPD-17931.

Boundary reactions, cytosol, both ways: H2O; Acyl carrier protein; 5 Methyltetrahydropteroyltri L glutamate; Tetrahydropteroyltri L glutamate; Guanine34-in-tRNAs; S-Adenosyl-4-methylthio-2-oxobutanoate; Hpr-pi-phospho-L-histidines; Unsulfurated-Sulfur-Acceptors; a; LysW-C-Terminal-L-Glutamate; Co(I)FeSP; Cysteine-Desulfurase-L-cysteine; D-alanine-carrier-protein; DsrE3A-L-cysteine; Oxidized thioredoxin; Sulfur-Carrier-Proteins-ThiI; Thi-S; Fe4S4(+); (S)-2-Hydroxyglutarate.

Boundary reactions, periplasm, leaves the system: Sodium; Acyl carrier protein; Di trans poly cis Undecaprenyl diphosphate.

Boundary reactions, cytosol, leaves the system: Thymidine 5'-(trihydrogen diphosphate), P'-(6-deoxy-beta-L-mannopyranosyl) ester; Formamide; 4-Methylenebut-2-en-4-olide; entidad molecular; 2-Acetamido-2-deoxy-D-glucose; 2,4,5,6-pyrimidinetetrol; Ethanolamine; L 2 Aminoadipate 6 semialdehyde; Alcohol; (2R)-(-)-2-hydroxypropylamine; Inorganic triphosphate; Cysteine-Desulfurase-L-cysteine; Glycolaldehyde; Fe4S4(2+); Hydrogen peroxide; Hpr-Histidine; Diphosphate; Phosphate; Nicotinamide adenine dinucleotide; Nicotinamide adenine dinucleotide phosphate.

Boundary reactions, extracellular, leaves the system: L-ALPHA-ALANINE; ARG; ASN; L-ASPARTATE; CYS; GLT; GLN; HIS; GLY; ILE; LEU; LYS; PHE; PRO; SER; THR; TRP; TYR; VAL; RIBOSE-5P; FRUCTOSE-16-DIPHOSPHATE; FRUCTOSE-6P; GAP; CPD-2961; 2-KETO-3-DEOXY-6-P-GLUCONATE; G3P; PHOSPHO-ENOL-PYRUVATE; PYRUVATE; ACETYL-COA; SUC; MAL; FUM; CIT; GLYCERATE; PPI; THIAMINE-PYROPHOSPHATE; RIBOFLAVIN; ADENOSYLCOBALAMIN; Ubiquinols; CO-A; FMN; 10-FORMYL-THF; FAD; GLUTATHIONE; 2-OCTAPRENYLPHENOL; METHYLENE-THF; PYRIDOXAL_PHOSPHATE; S-ADENOSYLMETHIONINE; THF; Menaquinols; PROTOHEME; GDP-MANNOSE; Glycogens; SUCROSE; NITROGEN-MOLECULE; HYDROGEN-MOLECULE; ETOH; CPD-10755; Methylketones; CPD-347; PROPIONATE; PROPANE-1-2-DIOL; CPD-10353; BUTANEDIOL; BUTANOL; ACETONE; FORMATE; CARBON-DIOXIDE; ACET; BUTYRIC_ACID; CARBON-MONOXIDE; PUTRESCINE; Poly-Hydroxybutyrate.